De Novo Triacylglycerol Biosynthesis TG(20:0/8:0/i-16:0) (SMP0101963, PW103003)

Organism: Mus musculus
Category: Metabolic
Propagated by homology from PW034819

Description:
A triglyceride (TG, triacylglycerol, TAG, or triacylglyceride) is an ester derived from glycerol and three fatty acids. Triglycerides are the main constituents of body fat in humans and other animals, as well as vegetable fat. They are also present in the blood to enable the bidirectional transference of adipose fat and blood glucose from the liver, and are a major component of human skin oils (Wikipedia). De novo biosynthesis of triglycerides is also known as the phosphatidic acid pathway, and it is mainly associated with the liver and adipose tissue. All membrane-localized enzymes are coloured dark green in the image. First, dihydroxyacetone phosphate (or glycerone phosphate) from glycolysis is used by the cytosolic enzyme glycerol-3-phosphate dehydrogenase [NAD(+)] to synthesize sn-glycerol 3-phosphate. Second, the mitochondrial outer membrane enzyme glycerol-3-phosphate acyltransferase esterifies an acyl-group to the sn-1 position of sn-glycerol 3-phosphate to form 1-acyl-sn-glycerol 3-phosphate (lysophosphatidic acid or LPA). The next three steps are localized to the endoplasmic reticulum membrane. The enzyme 1-acyl-sn-glycerol-3-phosphate acyltransferase converts LPA into phosphatidic acid (1,2-diacyl-sn-glycerol 3-phosphate) by esterifying an acyl-group to the sn-2 position of the glycerol backbone. Next, magnesium-dependent phosphatidate phosphatase catalyzes the conversion of phosphatidic acid into diacylglycerol. Last, the enzyme diacylglycerol O-acyltransferase synthesizes triacylglycerol from diacylglycerol and a fatty acyl-CoA.

Proteins:
Diacylglycerol O-acyltransferase 1 (Dgat1, Q9Z2A7); Glycerol-3-phosphate acyltransferase 1, mitochondrial (Gpam, Q61586); Phosphatidate phosphatase LPIN1 (Lpin1, Q91ZP3); 1-acyl-sn-glycerol-3-phosphate acyltransferase beta (Agpat2, Q8K3K7); Glycerol-3-phosphate dehydrogenase [NAD(+)], cytoplasmic (Gpd1, P13707)

Metabolites:
Coenzyme A; DG(20:0/8:0/0:0); Dihydroxyacetone phosphate; Eicosanoyl-CoA; Glycerol 3-phosphate; Hydrogen Ion; Isohexadecanoyl-CoA; LPA(20:0/0:0); NAD; NADH; Octanoyl-CoA; PA(20:0/8:0); Phosphate; TG(20:0/8:0/i-16:0); Water

Reactions and transport:
1. NADH + Dihydroxyacetone phosphate + Hydrogen Ion => NAD + Glycerol 3-phosphate; enzyme: Glycerol-3-phosphate dehydrogenase [NAD(+)], cytoplasmic (Gpd1)
2. Eicosanoyl-CoA + Glycerol 3-phosphate => Coenzyme A + LPA(20:0/0:0); enzyme: Glycerol-3-phosphate acyltransferase 1, mitochondrial (Gpam)
3. Transport: LPA(20:0/0:0) [Mitochondrial Outer Membrane] => LPA(20:0/0:0) [Endoplasmic Reticulum Membrane]
4. LPA(20:0/0:0) + Octanoyl-CoA => Coenzyme A + PA(20:0/8:0); enzyme: 1-acyl-sn-glycerol-3-phosphate acyltransferase beta (Agpat2)
5. Water + PA(20:0/8:0) => DG(20:0/8:0/0:0) + Phosphate; enzyme: Phosphatidate phosphatase LPIN1 (Lpin1)
6. Isohexadecanoyl-CoA + DG(20:0/8:0/0:0) => Coenzyme A + TG(20:0/8:0/i-16:0); enzyme: Diacylglycerol O-acyltransferase 1 (Dgat1)

Linked pathways:
Glycolysis via Dihydroxyacetone phosphate

References:
PMID 8944226